# Biosynthesis of cofactors - Sulfurimonas marina
KEGG pathway smax01240
Organism: Sulfurimonas marina (Prokaryotes > Bacteria > Campylobacterota > Sulfurimonas)
Derived from the reference map by orthology, which does not show that the pathway is active here.
Only part of this genome's gene assignments is listed here.
Class: Pathway map

Pyrimidine ribonucleotide biosynthesis, UMP => UDP/UTP,CDP/CTP (module M00052, complete in this genome):
Step 1: UMP <=> UDP. ATP + UMP <=> ADP + UDP (R00158, EC 2.7.4.22). Catalysed by uridylate kinase: FJR03_04060.
Step 2: UDP <=> UTP. ATP + UDP <=> ADP + UTP (R00156, EC 2.7.4.6). Catalysed by nucleoside-diphosphate kinase: FJR03_01945.
Step 3: UTP => CTP. ATP + UTP + Ammonia <=> ADP + Orthophosphate + CTP (R00571, EC 6.3.4.2). Catalysed by CTP synthase: FJR03_11325. Alternatively: ATP + UTP + L-Glutamine + H2O <=> ADP + Orthophosphate + CTP + L-Glutamate (R00573, EC 6.3.4.2). Catalysed by CTP synthase: FJR03_11325.
Step 4: CTP <=> CDP. ATP + CDP <=> ADP + CTP (R00570, EC 2.7.4.6). Catalysed by nucleoside-diphosphate kinase: FJR03_01945.

NAD biosynthesis, aspartate => quinolinate => NAD (module M00115, complete in this genome):
Step 1: L-Aspartate => Iminoaspartate. L-Aspartate + Oxygen <=> Iminoaspartate + Hydrogen peroxide (R00481, EC 1.4.3.16). Catalysed by L-aspartate oxidase: nadB (FJR03_09365).
Step 2: Iminoaspartate => Quinolinate. Quinolinate + 2 H2O + Orthophosphate <=> Iminoaspartate + Glycerone phosphate (R04292, EC 2.5.1.72). Catalysed by quinolinate synthase: nadA (FJR03_07885).
Step 3: Quinolinate => Nicotinate D-ribonucleotide. Nicotinate D-ribonucleotide + Diphosphate + CO2 <=> Quinolinate + 5-Phospho-alpha-D-ribose 1-diphosphate (R03348, EC 2.4.2.19). Catalysed by nicotinate-nucleotide pyrophosphorylase (carboxylating): FJR03_07880.
Step 4: Nicotinate D-ribonucleotide => Deamino-NAD+. ATP + Nicotinate D-ribonucleotide <=> Diphosphate + Deamino-NAD+ (R03005, EC 2.7.7.18). Catalysed by nicotinate-nucleotide adenylyltransferase: nadD (FJR03_02070).
Step 5: Deamino-NAD+ => NAD+. ATP + Deamino-NAD+ + Ammonia <=> AMP + Diphosphate + NAD+ (R00189, EC 6.3.1.5). Catalysed by NAD+ synthase: FJR03_03980.

Coenzyme A biosynthesis, pantothenate => CoA (module M00120, complete in this genome):
Step 1: Pantothenate => D-4'-Phosphopantothenate. ATP + Pantothenate <=> ADP + D-4'-Phosphopantothenate (R03018, EC 2.7.1.33). Catalysed by type III pantothenate kinase: FJR03_04745.
Step 2: D-4'-Phosphopantothenate => (R)-4'-Phosphopantothenoyl-L-cysteine. CTP + D-4'-Phosphopantothenate + L-Cysteine <=> CMP + Diphosphate + (R)-4'-Phosphopantothenoyl-L-cysteine (R04231, EC 6.3.2.5). Catalysed by phosphopantothenoylcysteine decarboxylase / phosphopantothenate---cysteine ligase: coaBC (FJR03_05235).
Step 3: (R)-4'-Phosphopantothenoyl-L-cysteine => Pantetheine 4'-phosphate. (R)-4'-Phosphopantothenoyl-L-cysteine <=> Pantetheine 4'-phosphate + CO2 (R03269, EC 4.1.1.36). Catalysed by phosphopantothenoylcysteine decarboxylase / phosphopantothenate---cysteine ligase: coaBC.
Step 4: Pantetheine 4'-phosphate => Dephospho-CoA. ATP + Pantetheine 4'-phosphate <=> Diphosphate + Dephospho-CoA (R03035, EC 2.7.7.3). Catalysed by pantetheine-phosphate adenylyltransferase: coaD (FJR03_06105).
Step 5: Dephospho-CoA => CoA. ATP + Dephospho-CoA <=> ADP + CoA (R00130, EC 2.7.1.24). Catalysed by dephospho-CoA kinase: FJR03_11180.

Molybdenum cofactor biosynthesis, GTP => molybdenum cofactor (module M00880, complete in this genome):
Step 1: GTP => (8S)-3',8-Cyclo-7,8-dihydroguanosine 5'-triphosphate. GTP + S-Adenosyl-L-methionine + Reduced acceptor <=> (8S)-3',8-Cyclo-7,8-dihydroguanosine 5'-triphosphate + 5'-Deoxyadenosine + L-Methionine + Acceptor (R09394, EC 4.1.99.22). Catalysed by GTP 3',8-cyclase: moaA (FJR03_10045).
Step 2: (8S)-3',8-Cyclo-7,8-dihydroguanosine 5'-triphosphate => Precursor Z. (8S)-3',8-Cyclo-7,8-dihydroguanosine 5'-triphosphate + H2O <=> Precursor Z + Diphosphate (R11372, EC 4.6.1.17). Catalysed by cyclic pyranopterin monophosphate synthase: moaC (FJR03_10995).
Step 3: Precursor Z => Molybdopterin. Precursor Z + 2 Thiocarboxy-[sulfur-carrier protein] <=> Molybdopterin + 2 Sulfur-carrier protein (R09395, EC 2.8.1.12). Catalysed by molybdopterin synthase catalytic subunit: FJR03_00750.
Step 4: Molybdopterin => Adenylated molybdopterin. ATP + Molybdopterin <=> Diphosphate + Adenylated molybdopterin (R09726, EC 2.7.7.75). Catalysed by molybdopterin adenylyltransferase: FJR03_05300.
Step 5: Adenylated molybdopterin => Molybdoenzyme molybdenum cofactor. Adenylated molybdopterin + Molybdate <=> Molybdoenzyme molybdenum cofactor + AMP + H2O (R09735, EC 2.10.1.1). Catalysed by molybdopterin molybdotransferase: FJR03_00745.

Menaquinone biosynthesis, modified futalosine pathway (module M00931, complete in this genome):
Step 1: Chorismate => 3-[(1-Carboxyvinyl)oxy]benzoate. Chorismate <=> 3-[(1-Carboxyvinyl)oxy]benzoate + H2O (R10666, EC 4.2.1.151). Catalysed by chorismate dehydratase: FJR03_00760.
Step 2: 3-[(1-Carboxyvinyl)oxy]benzoate => 6-Amino-6-deoxyfutalosine. S-Adenosyl-L-methionine + 3-[(1-Carboxyvinyl)oxy]benzoate + H2O <=> 6-Amino-6-deoxyfutalosine + L-Methionine + HCO3- (R10667, EC 2.5.1.120). Catalysed by aminodeoxyfutalosine synthase: mqnE (FJR03_03605).
Step 3: 6-Amino-6-deoxyfutalosine => Dehypoxanthine futalosine. 6-Amino-6-deoxyfutalosine + H2O <=> Dehypoxanthine futalosine + Adenine (R10668, EC 3.2.2.30). Catalysed by adenosylhomocysteine/aminodeoxyfutalosine nucleosidase: FJR03_04305.
Step 4: Dehypoxanthine futalosine => Cyclic dehypoxanthine futalosine. Dehypoxanthine futalosine + S-Adenosyl-L-methionine <=> Cyclic dehypoxanthine futalosine + 5'-Deoxyadenosine + L-Methionine (R08588, EC 1.21.98.1). Catalysed by cyclic dehypoxanthinyl futalosine synthase: FJR03_01700.
Step 5: Cyclic dehypoxanthine futalosine => 1,4-Dihydroxy-6-naphthoate. Cyclic dehypoxanthine futalosine <=> 1,4-Dihydroxy-6-naphthoate + Glycerone (R08589, EC 4.1.99.29). Catalysed by 5,8-dihydroxy-2-naphthoate synthase: FJR03_00525.

Adenine ribonucleotide biosynthesis, IMP => ADP,ATP (module M00049, complete in this genome):
Step 1: IMP => N6-(1,2-Dicarboxyethyl)-AMP. GTP + IMP + L-Aspartate <=> GDP + Orthophosphate + N6-(1,2-Dicarboxyethyl)-AMP (R01135, EC 6.3.4.4). Catalysed by adenylosuccinate synthase: FJR03_10435.
Step 2: N6-(1,2-Dicarboxyethyl)-AMP => AMP. N6-(1,2-Dicarboxyethyl)-AMP <=> Fumarate + AMP (R01083, EC 4.3.2.2). Catalysed by adenylosuccinate lyase: FJR03_11420.
Step 3: AMP => ADP. ATP + AMP <=> 2 ADP (R00127, EC 2.7.4.3). Catalysed by adenylate kinase: FJR03_05670, FJR03_05685.
Step 4: ADP => ATP. ATP + NDP <=> ADP + Nucleoside triphosphate (R00331, EC 2.7.4.6). Catalysed by nucleoside-diphosphate kinase: FJR03_01945.

Heme biosynthesis, plants and bacteria, glutamate => heme (module M00121, partly present):
Step 1: L-Glutamate => L-Glutamyl-tRNA(Glu). tRNA(Glu) + L-Glutamate + ATP <=> L-Glutamyl-tRNA(Glu) + Diphosphate + AMP (R05578, EC 6.1.1.17). Catalysed by glutamyl-tRNA synthetase: FJR03_10825.
Step 2: L-Glutamyl-tRNA(Glu) => (S)-4-Amino-5-oxopentanoate. L-Glutamyl-tRNA(Glu) + NADPH + H+ <=> (S)-4-Amino-5-oxopentanoate + tRNA(Glu) + NADP+ (R04109, EC 1.2.1.70). Catalysed by glutamyl-tRNA reductase: FJR03_04015.
Step 3: (S)-4-Amino-5-oxopentanoate => 5-Aminolevulinate. 5-Aminolevulinate <=> (S)-4-Amino-5-oxopentanoate (R02272, EC 5.4.3.8). Catalysed by glutamate-1-semialdehyde 2,1-aminomutase: hemL (FJR03_05545).
Step 4: 5-Aminolevulinate => Porphobilinogen. 2 5-Aminolevulinate <=> Porphobilinogen + 2 H2O (R00036, EC 4.2.1.24). Catalysed by porphobilinogen synthase: hemB (FJR03_01575).
Step 5: Porphobilinogen => Hydroxymethylbilane. 4 Porphobilinogen + H2O <=> Hydroxymethylbilane + 4 Ammonia (R00084, EC 2.5.1.61). Catalysed by hydroxymethylbilane synthase: hemC (FJR03_04035).
Step 6: Hydroxymethylbilane => Uroporphyrinogen III. Reaction R03165.
Step 7: Uroporphyrinogen III => Coproporphyrinogen III. Uroporphyrinogen III <=> Coproporphyrinogen III + 4 CO2 (R03197, EC 4.1.1.37). Catalysed by uroporphyrinogen decarboxylase: FJR03_08050.
Step 8: Coproporphyrinogen III => Protoporphyrinogen IX. Coproporphyrinogen III + Oxygen <=> Protoporphyrinogen IX + 2 CO2 + 2 H2O (R03220, EC 1.3.3.3). Catalysed by coproporphyrinogen III oxidase: FJR03_05305. Alternatively: Coproporphyrinogen III + 2 S-Adenosyl-L-methionine <=> Protoporphyrinogen IX + 2 CO2 + 2 L-Methionine + 2 5'-Deoxyadenosine (R06895, EC 1.3.98.3). Catalysed by oxygen-independent coproporphyrinogen III oxidase: hemN (FJR03_03405).
Step 9: Protoporphyrinogen IX => Protoporphyrin. Protoporphyrinogen IX + 3 Acceptor <=> Protoporphyrin + 3 Reduced acceptor (R12605, EC 1.3.99.-). Catalysed by protoporphyrinogen IX oxidase: hemJ (FJR03_01630).
Step 10: Protoporphyrin => Heme. Protoporphyrin + Fe2+ <=> Heme + 2 H+ (R00310, EC 4.98.1.1). Catalysed by protoporphyrin/coproporphyrin ferrochelatase: FJR03_00980, FJR03_04960.

Riboflavin biosynthesis, plants and bacteria, GTP => riboflavin/FMN/FAD (module M00125, partly present):
Step 1: GTP => 2,5-Diamino-6-(5-phospho-D-ribosylamino)pyrimidin-4(3H)-one. GTP + 4 H2O <=> Formate + 2,5-Diamino-6-(5-phospho-D-ribosylamino)pyrimidin-4(3H)-one + 2 Orthophosphate (R00425, EC 3.5.4.25). Catalysed by GTP cyclohydrolase II: ribA (FJR03_01570); 3,4-dihydroxy 2-butanone 4-phosphate synthase / GTP cyclohydrolase II: FJR03_06815.
Step 2: 2,5-Diamino-6-(5-phospho-D-ribosylamino)pyrimidin-4(3H)-one => 5-Amino-6-(5'-phosphoribosylamino)uracil. 2,5-Diamino-6-(5-phospho-D-ribosylamino)pyrimidin-4(3H)-one + H2O <=> 5-Amino-6-(5'-phosphoribosylamino)uracil + Ammonia (R03459, EC 3.5.4.26). Catalysed by diaminohydroxyphosphoribosylaminopyrimidine deaminase / 5-amino-6-(5-phosphoribosylamino)uracil reductase: ribD (FJR03_07825).
Step 3: 5-Amino-6-(5'-phosphoribosylamino)uracil => 5-Amino-6-(5'-phospho-D-ribitylamino)uracil. 5-Amino-6-(5'-phospho-D-ribitylamino)uracil + NADP+ <=> 5-Amino-6-(5'-phosphoribosylamino)uracil + NADPH + H+ (R03458, EC 1.1.1.193). Catalysed by diaminohydroxyphosphoribosylaminopyrimidine deaminase / 5-amino-6-(5-phosphoribosylamino)uracil reductase: ribD.
Step 4: 5-Amino-6-(5'-phospho-D-ribitylamino)uracil => 5-Amino-6-(1-D-ribitylamino)uracil. Reaction R07280.
Step 5: New starting compound: D-Ribulose 5-phosphate => L-3,4-Dihydroxybutan-2-one 4-phosphate. D-Ribulose 5-phosphate <=> L-3,4-Dihydroxybutan-2-one 4-phosphate + Formate (R07281, EC 4.1.99.12). Catalysed by 3,4-dihydroxy 2-butanone 4-phosphate synthase / GTP cyclohydrolase II: FJR03_06815.
Step 6: 5-Amino-6-(1-D-ribitylamino)uracil + L-3,4-Dihydroxybutan-2-one 4-phosphate => 6,7-Dimethyl-8-(D-ribityl)lumazine. 5-Amino-6-(1-D-ribitylamino)uracil + L-3,4-Dihydroxybutan-2-one 4-phosphate <=> 6,7-Dimethyl-8-(D-ribityl)lumazine + 2 H2O + Orthophosphate (R04457, EC 2.5.1.78). Catalysed by 6,7-dimethyl-8-ribityllumazine synthase: FJR03_01680.
Step 7: 6,7-Dimethyl-8-(D-ribityl)lumazine => Riboflavin. 2 6,7-Dimethyl-8-(D-ribityl)lumazine <=> Riboflavin + 5-Amino-6-(1-D-ribitylamino)uracil (R00066, EC 2.5.1.9). Catalysed by riboflavin synthase: ribE (FJR03_10235).
Step 8: Riboflavin => FMN. ATP + Riboflavin <=> ADP + FMN (R00549, EC 2.7.1.26). Catalysed by riboflavin kinase / FMN adenylyltransferase: FJR03_03940.
Step 9: FMN => FAD. ATP + FMN <=> Diphosphate + FAD (R00161, EC 2.7.7.2). Catalysed by riboflavin kinase / FMN adenylyltransferase: FJR03_03940.

Pimeloyl-ACP biosynthesis, BioC-BioH pathway, malonyl-ACP => pimeloyl-ACP (module M00572, partly present):
Step 1: Malonyl-[acyl-carrier protein] => Malonyl-[acp] methyl ester. Reaction R09543.
Step 2: Malonyl-[acp] methyl ester => 3-Ketoglutaryl-[acp] methyl ester. Malonyl-[acp] methyl ester + Malonyl-[acyl-carrier protein] <=> 3-Ketoglutaryl-[acp] methyl ester + CO2 + Acyl-carrier protein (R10115, EC 2.3.1.179). Catalysed by 3-oxoacyl-[acyl-carrier-protein] synthase II: FJR03_08630.
Step 3: 3-Ketoglutaryl-[acp] methyl ester => 3-Hydroxyglutaryl-[acp] methyl ester. 3-Ketoglutaryl-[acp] methyl ester + NADPH + H+ <=> 3-Hydroxyglutaryl-[acp] methyl ester + NADP+ (R10116, EC 1.1.1.100). Catalysed by 3-oxoacyl-[acyl-carrier protein] reductase: FJR03_06435, fabG (FJR03_08640).
Step 4: 3-Hydroxyglutaryl-[acp] methyl ester => Enoylglutaryl-[acp] methyl ester. 3-Hydroxyglutaryl-[acp] methyl ester <=> Enoylglutaryl-[acp] methyl ester + H2O (R10117, EC 4.2.1.59). Catalysed by 3-hydroxyacyl-[acyl-carrier-protein] dehydratase: fabZ (FJR03_03685).
Step 5: Enoylglutaryl-[acp] methyl ester => Glutaryl-[acp] methyl ester. Enoylglutaryl-[acp] methyl ester + NADPH + H+ <=> Glutaryl-[acp] methyl ester + NADP+ (R10118, EC 1.3.1.10). Catalysed by enoyl-[acyl-carrier protein] reductase I: fabI (FJR03_02090).
Step 6: Glutaryl-[acp] methyl ester => 3-Ketopimeloyl-[acp] methyl ester. Glutaryl-[acp] methyl ester + Malonyl-[acyl-carrier protein] <=> 3-Ketopimeloyl-[acp] methyl ester + CO2 + Acyl-carrier protein (R10119, EC 2.3.1.179). Catalysed by 3-oxoacyl-[acyl-carrier-protein] synthase II: FJR03_08630.
Step 7: 3-Ketopimeloyl-[acp] methyl ester => 3-Hydroxypimeloyl-[acp] methyl ester. 3-Ketopimeloyl-[acp] methyl ester + NADPH + H+ <=> 3-Hydroxypimeloyl-[acp] methyl ester + NADP+ (R10120, EC 1.1.1.100). Catalysed by 3-oxoacyl-[acyl-carrier protein] reductase: FJR03_06435, fabG.
Step 8: 3-Hydroxypimeloyl-[acp] methyl ester => Enoylpimeloyl-[acp] methyl ester. 3-Hydroxypimeloyl-[acp] methyl ester <=> Enoylpimeloyl-[acp] methyl ester + H2O (R10121, EC 4.2.1.59). Catalysed by 3-hydroxyacyl-[acyl-carrier-protein] dehydratase: fabZ.
Step 9: Enoylpimeloyl-[acp] methyl ester => Pimeloyl-[acyl-carrier protein] methyl ester. Enoylpimeloyl-[acp] methyl ester + NADPH + H+ <=> Pimeloyl-[acyl-carrier protein] methyl ester + NADP+ (R10122, EC 1.3.1.10). Catalysed by enoyl-[acyl-carrier protein] reductase I: fabI.
Step 10: Pimeloyl-[acyl-carrier protein] methyl ester => Pimeloyl-[acyl-carrier protein]. Reaction R09725.

De novo pyrimidine biosynthesis, glutamine (+ PRPP) => UMP (module M00051, partly present):
Step 1: L-Glutamine => Carbamoyl phosphate. 2 ATP + L-Glutamine + HCO3- + H2O <=> 2 ADP + Orthophosphate + L-Glutamate + Carbamoyl phosphate (R00575, EC 6.3.5.5). Catalysed by carbamoyl-phosphate synthase large subunit: carB (FJR03_03655); carbamoyl-phosphate synthase small subunit: carA (FJR03_10415).
Step 2: Carbamoyl phosphate => N-Carbamoyl-L-aspartate. Carbamoyl phosphate + L-Aspartate <=> Orthophosphate + N-Carbamoyl-L-aspartate (R01397, EC 2.1.3.2). Catalysed by aspartate carbamoyltransferase catalytic subunit: FJR03_02400.
Step 3: N-Carbamoyl-L-aspartate => (S)-Dihydroorotate. (S)-Dihydroorotate + H2O <=> N-Carbamoyl-L-aspartate (R01993, EC 3.5.2.3). Catalysed by dihydroorotase: pyrC (FJR03_08160).
Step 4: (S)-Dihydroorotate => Orotate. (S)-Dihydroorotate + Quinone <=> Orotate + Hydroquinone (R01868, EC 1.3.5.2). Catalysed by dihydroorotate dehydrogenase: FJR03_07055.
Step 5: Orotate + 5-Phospho-alpha-D-ribose 1-diphosphate => Orotidine 5'-phosphate. Orotidine 5'-phosphate + Diphosphate <=> Orotate + 5-Phospho-alpha-D-ribose 1-diphosphate (R01870, EC 2.4.2.10). Catalysed by orotate phosphoribosyltransferase: FJR03_11310.
Step 6: Orotidine 5'-phosphate => UMP. Orotidine 5'-phosphate <=> UMP + CO2 (R00965, EC 4.1.1.23). Catalysed by orotidine-5'-phosphate decarboxylase: pyrF (FJR03_03750).

Pantothenate biosynthesis, valine/L-aspartate => pantothenate (module M00119, partly present):
Step 1: L-Valine <=> 3-Methyl-2-oxobutanoic acid. L-Valine + 2-Oxoglutarate <=> 3-Methyl-2-oxobutanoic acid + L-Glutamate (R01214, EC 2.6.1.42). Catalysed by branched-chain amino acid aminotransferase: FJR03_09690.
Step 2: 3-Methyl-2-oxobutanoic acid => 2-Dehydropantoate. 5,10-Methylenetetrahydrofolate + 3-Methyl-2-oxobutanoic acid + H2O <=> Tetrahydrofolate + 2-Dehydropantoate (R01226, EC 2.1.2.11). Catalysed by 3-methyl-2-oxobutanoate hydroxymethyltransferase: panB (FJR03_09040).
Step 3: 2-Dehydropantoate => (R)-Pantoate. Reaction R02472.
Step 4: New starting compound: L-Aspartate => beta-Alanine. L-Aspartate <=> beta-Alanine + CO2 (R00489, EC 4.1.1.11). Catalysed by aspartate 1-decarboxylase: FJR03_01245.
Step 5: (R)-Pantoate + beta-Alanine => Pantothenate. ATP + (R)-Pantoate + beta-Alanine <=> AMP + Diphosphate + Pantothenate (R02473, EC 6.3.2.1). Catalysed by pantoate--beta-alanine ligase: FJR03_01435.

Biotin biosynthesis, pimeloyl-ACP/CoA => biotin (module M00123, partly present):
Step 1: Pimeloyl-[acyl-carrier protein] => 8-Amino-7-oxononanoate. Pimeloyl-[acyl-carrier protein] + L-Alanine <=> 8-Amino-7-oxononanoate + Acyl-carrier protein + CO2 (R10124, EC 2.3.1.47). Catalysed by 8-amino-7-oxononanoate synthase: FJR03_09850.
Step 2: New starting compound: Pimeloyl-CoA => 8-Amino-7-oxononanoate. Pimeloyl-CoA + L-Alanine <=> 8-Amino-7-oxononanoate + CoA + CO2 (R03210, EC 2.3.1.47). Catalysed by 8-amino-7-oxononanoate synthase: FJR03_09850.
Step 3: 8-Amino-7-oxononanoate => 7,8-Diaminononanoate. S-Adenosyl-L-methionine + 8-Amino-7-oxononanoate <=> S-Adenosyl-4-methylthio-2-oxobutanoate + 7,8-Diaminononanoate (R03231, EC 2.6.1.62). Catalysed by adenosylmethionine---8-amino-7-oxononanoate aminotransferase: FJR03_07430.
Step 4: 7,8-Diaminononanoate => Dethiobiotin. Reaction R03182.
Step 5: Dethiobiotin => Biotin. Dethiobiotin + Sulfur donor + 2 S-Adenosyl-L-methionine + 2 e- + 2 H+ <=> Biotin + 2 L-Methionine + 2 5'-Deoxyadenosine (R01078, EC 2.8.1.6). Catalysed by biotin synthase: FJR03_00605.

C1-unit interconversion, prokaryotes (module M00140, partly present):
Step 1: Tetrahydrofolate => 5,10-Methylenetetrahydrofolate. 5,10-Methylenetetrahydrofolate + Glycine + H2O <=> Tetrahydrofolate + L-Serine (R00945, EC 2.1.2.1). Catalysed by glycine hydroxymethyltransferase: FJR03_07380.
Step 2: 5,10-Methylenetetrahydrofolate <=> 5,10-Methenyltetrahydrofolate. 5,10-Methylenetetrahydrofolate + NADP+ <=> 5,10-Methenyltetrahydrofolate + NADPH (R01220, EC 1.5.1.5). Catalysed by methylenetetrahydrofolate dehydrogenase (NADP+) / methenyltetrahydrofolate cyclohydrolase: folD (FJR03_05510).
Step 3: 5,10-Methenyltetrahydrofolate <=> 10-Formyltetrahydrofolate. 5,10-Methenyltetrahydrofolate + H2O <=> 10-Formyltetrahydrofolate + H+ (R01655, EC 3.5.4.9). Catalysed by methylenetetrahydrofolate dehydrogenase (NADP+) / methenyltetrahydrofolate cyclohydrolase: folD.
Step 4: 10-Formyltetrahydrofolate => Tetrahydrofolate. Reaction R00943.

Lipoic acid biosynthesis, plants and bacteria, octanoyl-ACP => dihydrolipoyl-E2/H (module M00881, partly present):
Step 1: Octanoyl-[acp] => [Lipoyl-carrier protein E2]-N6-octanoyl-L-lysine. Reaction R12427.
Step 2: [Lipoyl-carrier protein E2]-N6-octanoyl-L-lysine => Enzyme N6-(dihydrolipoyl)lysine. [Lipoyl-carrier protein E2]-N6-octanoyl-L-lysine + [Fe-S] cluster scaffold protein carrying a [4Fe-4S]2+ cluster + 2 S-Adenosyl-L-methionine + 2 Reduced [2Fe-2S] ferredoxin + 8 H+ <=> Enzyme N6-(dihydrolipoyl)lysine + [Fe-S] cluster scaffold protein + 2 Hydrogen sulfide + 4 Fe2+ + 2 L-Methionine + 2 5'-Deoxyadenosine + 2 Oxidized [2Fe-2S] ferredoxin (R12423, EC 2.8.1.8). Catalysed by lipoyl synthase: lipA (FJR03_06045).
Step 3: From the substrate of step 1: Octanoyl-[acp] => [Glycine cleavage system H]-N6-octanoyl-L-lysine. Reaction R12428.
Step 4: [Glycine cleavage system H]-N6-octanoyl-L-lysine => Dihydrolipoylprotein. [Glycine cleavage system H]-N6-octanoyl-L-lysine + [Fe-S] cluster scaffold protein carrying a [4Fe-4S]2+ cluster + 2 S-Adenosyl-L-methionine + 2 Reduced [2Fe-2S] ferredoxin + 8 H+ <=> Dihydrolipoylprotein + [Fe-S] cluster scaffold protein + 2 Hydrogen sulfide + 4 Fe2+ + 2 L-Methionine + 2 5'-Deoxyadenosine + 2 Oxidized [2Fe-2S] ferredoxin (R12424, EC 2.8.1.8). Catalysed by lipoyl synthase: lipA.

Further reactions:
  1-Deoxy-D-xylulose 5-phosphate + Iminoglycine + Thiocarboxy-[sulfur-carrier protein] => 2-[(2R,5Z)-2-Carboxy-4-methylthiazol-5(2H)-ylidene]ethyl phosphate. 1-Deoxy-D-xylulose 5-phosphate + Iminoglycine + Thiocarboxy-[sulfur-carrier protein] <=> 2-[(2R,5Z)-2-Carboxy-4-methylthiazol-5(2H)-ylidene]ethyl phosphate + Sulfur-carrier protein + 2 H2O (R10247, EC 2.8.1.10). Catalysed by thiazole synthase: FJR03_00795.
  Aminoimidazole ribotide => 4-Amino-2-methyl-5-(phosphooxymethyl)pyrimidine. Aminoimidazole ribotide + S-Adenosyl-L-methionine <=> 4-Amino-2-methyl-5-(phosphooxymethyl)pyrimidine + 5'-Deoxyadenosine + L-Methionine + Formate + CO (R03472, EC 4.1.99.17). Catalysed by phosphomethylpyrimidine synthase: thiC (FJR03_03560).
  Thiamin monophosphate => Thiamin diphosphate. ATP + Thiamin monophosphate <=> ADP + Thiamin diphosphate (R00617, EC 2.7.4.16). Catalysed by thiamine-monophosphate kinase: FJR03_05380.
  Demethylmenaquinol => Menaquinol. Demethylmenaquinol + S-Adenosyl-L-methionine <=> Menaquinol + S-Adenosyl-L-homocysteine (R09736, EC 2.1.1.163). Catalysed by demethylmenaquinone methyltransferase / 2-methoxy-6-polyprenyl-1,4-benzoquinol methylase: ubiE (FJR03_07820).
  4-Hydroxybenzoate + all-trans-Polyprenyl diphosphate => 4-Hydroxy-3-polyprenylbenzoate. all-trans-Polyprenyl diphosphate + 4-Hydroxybenzoate <=> 4-Hydroxy-3-polyprenylbenzoate + Diphosphate (R05000, EC 2.5.1.39). Catalysed by 4-hydroxybenzoate polyprenyltransferase: FJR03_01735.
  4-Hydroxy-3-polyprenylbenzoate => 2-Polyprenylphenol. 2-Polyprenylphenol + CO2 <=> 4-Hydroxy-3-polyprenylbenzoate (R04985, EC 4.1.1.98). Catalysed by 4-hydroxy-3-polyprenylbenzoate decarboxylase: FJR03_04640; flavin prenyltransferase: FJR03_06100.
  2-Methoxy-6-all-trans-polyprenyl-1,4-benzoquinol => 5-Methoxy-2-methyl-3-(all-trans-polyprenyl)benzene-1,4-diol. S-Adenosyl-L-methionine + 2-Methoxy-6-all-trans-polyprenyl-1,4-benzoquinol <=> S-Adenosyl-L-homocysteine + 5-Methoxy-2-methyl-3-(all-trans-polyprenyl)benzene-1,4-diol (R09737, EC 2.1.1.201). Catalysed by demethylmenaquinone methyltransferase / 2-methoxy-6-polyprenyl-1,4-benzoquinol methylase: ubiE.
  Adenosyl cobyrinate a,c diamide => Adenosyl cobyrinate hexaamide. Adenosyl cobyrinate a,c diamide + 4 L-Glutamine + 4 ATP + 4 H2O <=> Adenosyl cobyrinate hexaamide + 4 L-Glutamate + 4 Orthophosphate + 4 ADP (R05225, EC 6.3.5.10). Catalysed by adenosylcobyric acid synthase: FJR03_00410.
  Adenosyl cobyrinate hexaamide => Adenosyl cobinamide. ATP + Adenosyl cobyrinate hexaamide + (R)-1-Aminopropan-2-ol <=> ADP + Orthophosphate + Adenosyl cobinamide (R07302, EC 6.3.1.10). Catalysed by adenosylcobinamide-phosphate synthase: cobD (FJR03_00405).
  Adenosyl cobyrinate hexaamide => Adenosyl cobinamide phosphate. Adenosyl cobyrinate hexaamide + D-1-Aminopropan-2-ol O-phosphate + ATP <=> Adenosyl cobinamide phosphate + ADP + Orthophosphate (R06529, EC 6.3.1.10). Catalysed by adenosylcobinamide-phosphate synthase: cobD.
  Coproporphyrin III => Fe-coproporphyrin III. Fe-coproporphyrin III + 2 H+ <=> Coproporphyrin III + Fe2+ (R11329, EC 4.99.1.9). Catalysed by protoporphyrin/coproporphyrin ferrochelatase: FJR03_00980, FJR03_04960.
  6-(Hydroxymethyl)-7,8-dihydropterin => Dihydropteroate. 6-(Hydroxymethyl)-7,8-dihydropterin + 4-Aminobenzoate <=> Dihydropteroate + H2O (R03066, EC 2.5.1.15). Catalysed by dihydropteroate synthase: folP (FJR03_02230).
  6-Hydroxymethyl-7,8-dihydropterin diphosphate => Dihydropteroate. 6-Hydroxymethyl-7,8-dihydropterin diphosphate + 4-Aminobenzoate <=> Diphosphate + Dihydropteroate (R03067, EC 2.5.1.15). Catalysed by dihydropteroate synthase: folP.
  Dihydropteroate => Dihydrofolate. ATP + Dihydropteroate + L-Glutamate <=> ADP + Orthophosphate + Dihydrofolate (R02237, EC 6.3.2.12, 6.3.2.17). Catalysed by dihydrofolate synthase / folylpolyglutamate synthase: FJR03_08510.
  D-Glucose 1-phosphate => UDP-glucose. UTP + D-Glucose 1-phosphate <=> Diphosphate + UDP-glucose (R00289, EC 2.7.7.9). Catalysed by UTP--glucose-1-phosphate uridylyltransferase: galU (FJR03_03620).
  O-Phospho-4-hydroxy-L-threonine => 2-Amino-3-oxo-4-phosphonooxybutyrate. O-Phospho-4-hydroxy-L-threonine + NAD+ <=> 2-Amino-3-oxo-4-phosphonooxybutyrate + NADH + H+ (R05681, EC 1.1.1.262). Catalysed by 4-hydroxythreonine-4-phosphate dehydrogenase: FJR03_04770.
  2-Amino-3-oxo-4-phosphonooxybutyrate => 3-Amino-2-oxopropyl phosphate. 2-Amino-3-oxo-4-phosphonooxybutyrate <=> 3-Amino-2-oxopropyl phosphate + CO2 (R07406, EC 1.1.1.262). Catalysed by 4-hydroxythreonine-4-phosphate dehydrogenase: FJR03_04770.
  3-Amino-2-oxopropyl phosphate => Pyridoxine phosphate. 3-Amino-2-oxopropyl phosphate + 1-Deoxy-D-xylulose 5-phosphate <=> Pyridoxine phosphate + Orthophosphate + 2 H2O (R05838, EC 2.6.99.2). Catalysed by pyridoxine 5-phosphate synthase: FJR03_04775.
  6-Amino-6-deoxyfutalosine => Futalosine. 6-Amino-6-deoxyfutalosine + H2O <=> Futalosine + Ammonia (R10695, EC 3.5.4.40). Catalysed by aminodeoxyfutalosine deaminase: FJR03_07805.
  Chorismate => 4-Amino-4-deoxychorismate. Chorismate + L-Glutamine <=> 4-Amino-4-deoxychorismate + L-Glutamate (R01716, EC 2.6.1.85). Catalysed by para-aminobenzoate synthetase component I: FJR03_02405.
  4-Amino-4-deoxychorismate => 4-Aminobenzoate. 4-Amino-4-deoxychorismate <=> 4-Aminobenzoate + Pyruvate (R05553, EC 4.1.3.38). Catalysed by 4-amino-4-deoxychorismate lyase: FJR03_09240.
  GTP => 7,8-Dihydroneopterin 3'-triphosphate. GTP + H2O <=> 7,8-Dihydroneopterin 3'-triphosphate + Formate (R00424, EC 3.5.4.16). Catalysed by GTP cyclohydrolase IA: folE (FJR03_11350); GTP cyclohydrolase I: FJR03_09190.
  7,8-Dihydroneopterin 3'-triphosphate => 6-Pyruvoyltetrahydropterin. 7,8-Dihydroneopterin 3'-triphosphate <=> 6-Pyruvoyltetrahydropterin + Triphosphate (R04286, EC 4.2.3.12). Catalysed by 6-pyruvoyltetrahydropterin/6-carboxytetrahydropterin synthase: FJR03_10035.
  NAD+ => NADP+. ATP + NAD+ <=> ADP + NADP+ (R00104, EC 2.7.1.23). Catalysed by NAD+ kinase: FJR03_05695.
  Tetrahydrofolate <=> THF-L-glutamate. ATP + Tetrahydrofolate + L-Glutamate <=> ADP + Orthophosphate + THF-L-glutamate (R00942, EC 6.3.2.17). Catalysed by dihydrofolate synthase / folylpolyglutamate synthase: FJR03_08510.
  L-Methionine => S-Adenosyl-L-methionine. Orthophosphate + Diphosphate + S-Adenosyl-L-methionine <=> ATP + L-Methionine + H2O (R00177, EC 2.5.1.6). Catalysed by S-adenosylmethionine synthetase: FJR03_01935.
  L-Cysteine => [Enzyme]-S-sulfanylcysteine. [Enzyme]-cysteine + L-Cysteine <=> [Enzyme]-S-sulfanylcysteine + L-Alanine (R07460, EC 2.8.1.7). Catalysed by cysteine desulfurase: nifS (FJR03_02805), nifS (FJR03_10970).
  Reduced FMN => Dimethylbenzimidazole. Reduced FMN + Oxygen <=> Dimethylbenzimidazole + D-Erythrose 4-phosphate + H2O (R09083, EC 1.13.11.79). Catalysed by 5,6-dimethylbenzimidazole synthase: bluB (FJR03_00445).
  THF-polyglutamate <=> THF-polyglutamate. ATP + THF-polyglutamate(n) + L-Glutamate <=> ADP + Orthophosphate + THF-polyglutamate(n+1) (R04241, EC 6.3.2.17). Catalysed by dihydrofolate synthase / folylpolyglutamate synthase: FJR03_08510.

Modules complete in this genome:
  Adenine ribonucleotide biosynthesis, IMP => ADP,ATP (M00049)
  Pyrimidine ribonucleotide biosynthesis, UMP => UDP/UTP,CDP/CTP (M00052)
  NAD biosynthesis, aspartate => quinolinate => NAD (M00115)
  Coenzyme A biosynthesis, pantothenate => CoA (M00120)
  Molybdenum cofactor biosynthesis, GTP => molybdenum cofactor (M00880)
  Menaquinone biosynthesis, modified futalosine pathway (M00931)
